2-hydroxyphenazine biosynthesis in an organism or community that the file does not name
Subsystem of Generated from BioCyc Pathway/Genome Database (bernardnguyen/RetSynth), a genome-scale metabolic model of an organism or community that the file does not name. It holds 3 reactions and 1 gene.

1. RXN-9065-CPD-9522/NADH/OXYGEN-MOLECULE/PROTON//CPD-9547/NAD/WATER.57.
   phenazine-1-carboxylate + NADH + oxygen + H+ => 2-hydroxyphenazine-1-carboxylate + NAD+ + H2O  (CCO-CYTOSOL)
   Genes: G-10465

2. RXN-9066
   H+ + 2-hydroxyphenazine-1-carboxylate => 2-hydroxyphenazine + CO2  (CCO-CYTOSOL)

3. RXN-9065-CPD-9522/NADPH/OXYGEN-MOLECULE/PROTON//CPD-9547/NADP/WATER.59.
   phenazine-1-carboxylate + NADPH + oxygen + H+ => 2-hydroxyphenazine-1-carboxylate + NADP+ + H2O  (CCO-CYTOSOL)
   Genes: G-10465